Naphthalene degradation in an organism or community that the file does not name
Subsystem of caujManual5a (davinsaviro/21soilGEMs), a genome-scale metabolic model of an organism or community that the file does not name. It holds 13 reactions and 7 genes.

1. salicylaldehyde:NAD+ oxidoreductase, EC 1.2.1.65, 1.2.1.-
   H2O + NAD+ + Salicylaldehyde ⇌ NADH + H+ + Salicylate  (cytoplasm)
   Genes: Cau_ji_chr_0845 or Cau_ji_chr_0846
   Note: Included by getKEGGModelForOrganism (using HMMs)

2. salicylate,NADH:oxygen oxidoreductase (1-hydroxylating, decarboxylating), EC 1.14.13.1
   NADH + Oxygen + H+ + Salicylate ⇌ H2O + NAD+ + CO2 + Catechol  (cytoplasm)
   Genes: Cau_ji_chr_3780
   Note: Included by getKEGGModelForOrganism (using HMMs)

3. salicylate,NADH:oxygen oxidoreductase (5-hydroxylating), EC 1.14.13.172
   NADH + Oxygen + H+ + Salicylate ⇌ H2O + NAD+ + 2,5-Dihydroxybenzoate  (cytoplasm)
   Genes: Cau_ji_chr_0683
   Note: Included by getKEGGModelForOrganism (using HMMs)

4. salicylate,NADPH:oxygen oxidoreductase (5-hydroxylating), EC 1.14.13.172
   NADPH + Oxygen + H+ + Salicylate ⇌ H2O + NADP+ + 2,5-Dihydroxybenzoate  (cytoplasm)
   Genes: Cau_ji_chr_0683
   Note: Included by getKEGGModelForOrganism (using HMMs)

5. naphthalene,NADH:oxygen oxidoreductase (1,2-hydroxylating), EC 1.14.12.12
   NADH + Oxygen + H+ + Naphthalene ⇌ NAD+ + cis-1,2-Dihydronaphthalene-1,2-diol  (cytoplasm)
   Genes: Cau_ji_chr_0683
   Note: Included by getKEGGModelForOrganism (using HMMs)

6. naphthalene,NADH:oxygen oxidoreductase (1,2-hydroxylating), EC 1.14.12.12
   NADH + Oxygen + H+ + 1-Methylnaphthalene ⇌ NAD+ + cis-1,2-Dihydroxy-1,2-dihydro-8-methylnaphthalene  (cytoplasm)
   Genes: Cau_ji_chr_0683
   Note: Included by getKEGGModelForOrganism (using HMMs)

7. salicylate,NADH:oxygen oxidoreductase (1-hydroxylating,decarboxylating), EC 1.14.13.1
   NADH + Oxygen + H+ + 3-Methylsalicylate ⇌ H2O + NAD+ + CO2 + 2,3-Dihydroxytoluene  (cytoplasm)
   Genes: Cau_ji_chr_3780
   Note: Included by getKEGGModelForOrganism (using HMMs)

8. 1-hydroxymethylnaphthalene:NAD+ oxidoreductase, EC 1.1.1.1
   NAD+ + 1-Hydroxymethylnaphthalene ⇌ NADH + H+ + 1-Naphthaldehyde  (cytoplasm)
   Genes: Cau_ji_chr_3767 or Cau_ji_chr_3990 or Cau_ji_chr_1338
   Note: Included by getKEGGModelForOrganism (using HMMs)

9. (2-naphthyl)methanol:NAD+ oxidoreductase, EC 1.1.1.1
   NAD+ + (2-Naphthyl)methanol ⇌ NADH + H+ + 2-Naphthaldehyde  (cytoplasm)
   Genes: Cau_ji_chr_3767 or Cau_ji_chr_3990 or Cau_ji_chr_1338
   Note: Included by getKEGGModelForOrganism (using HMMs)

10. naphthalene,NADH:oxygen oxidoreductase (1,2-hydroxylating), EC 1.14.12.12
   NADH + Oxygen + H+ + (2-Naphthyl)methanol ⇌ NAD+ + cis-1,2-Dihydroxy-1,2-dihydro-7-hydroxymethylnaphthalene  (cytoplasm)
   Genes: Cau_ji_chr_0683
   Note: Included by getKEGGModelForOrganism (using HMMs)

11. salicylate,NADH:oxygen oxidoreductase (1-hydroxylating,decarboxylating), EC 1.14.13.1
   NADH + Oxygen + H+ + 4-Hydroxymethylsalicylate ⇌ H2O + NAD+ + CO2 + 4-Hydroxymethylcatechol  (cytoplasm)
   Genes: Cau_ji_chr_3780
   Note: Included by getKEGGModelForOrganism (using HMMs)

12. naphthalene,NADH:oxygen oxidoreductase (1,2-hydroxylating), EC 1.14.12.12
   NADH + Oxygen + H+ + 2-Methylnaphthalene ⇌ NAD+ + cis-1,2-Dihydroxy-1,2-dihydro-7-methylnaphthalene  (cytoplasm)
   Genes: Cau_ji_chr_0683
   Note: Included by getKEGGModelForOrganism (using HMMs)

13. salicylate,NADH:oxygen oxidoreductase (1-hydroxylating,decarboxylating), EC 1.14.13.1
   NADH + Oxygen + H+ + 4-Methylsalicylate ⇌ H2O + NAD+ + CO2 + 4-Methylcatechol  (cytoplasm)
   Genes: Cau_ji_chr_3780
   Note: Included by getKEGGModelForOrganism (using HMMs)

Genes: Cau_ji_chr_3780, Cau_ji_chr_0845, Cau_ji_chr_0846, Cau_ji_chr_0683, Cau_ji_chr_3767, Cau_ji_chr_3990, Cau_ji_chr_1338